AGORA2 Bacillus cereus HuB2 9: Thiamine metabolism
Organism: Bacillus cereus HuB2 9
18 reactions and 27 genes.

reaction | equation | compartment | EC | gene rule | PMID
AHMMPS: 4-amino-5-hydroxymethyl-2-methylpyrimidine synthetase | 5-amino-1-(5-phospho-D-ribosyl)imidazole + H2O -> 4-Amino-5-hydroxymethyl-2-methylpyrimidine + glycolaldehyde + 0.5 O2 + phosphate | cytosol | - | IGI_RS01735 | -
HMPK1: hydroxymethylpyrimidine kinase (ATP) | 4-Amino-5-hydroxymethyl-2-methylpyrimidine + ATP -> 4-Amino-2-methyl-5-phosphomethylpyrimidine + ADP + H+ | cytosol | 2.7.1.49 | IGI_RS23290 | -
PMPK: phosphomethylpyrimidine kinase | 4-Amino-2-methyl-5-phosphomethylpyrimidine + ATP -> 2-Methyl-4-amino-5-hydroxymethylpyrimidine diphosphate + ADP | cytosol | 2.7.4.7 | 1053209.3.4726_18.peg | -
TMPPP: thiamine-phosphate diphosphorylase | 2-Methyl-4-amino-5-hydroxymethylpyrimidine diphosphate + 4-Methyl-5-(2-phosphoethyl)-thiazole + H+ -> Diphosphate + Thiamin monophosphate | cytosol | 2.5.1.3 | IGI_RS24890 | -
TMPK: thiamine-phosphate kinase | ATP + Thiamin monophosphate -> ADP + Thiamine diphosphate | cytosol | 2.7.4.16 | - | -
TDP: Thiamin Pyrophosphatase | H2O + Thiamine diphosphate -> H+ + phosphate + Thiamin monophosphate | cytosol | 3.6.1.-, 3.6.1.15 | WP_000815932.1 | -
TMPPP_1: Thiamine-phosphate diphosphorylase | 2-Methyl-4-amino-5-hydroxymethylpyrimidine diphosphate + 4-Methyl-5-[2-(phosphonooxy)ethyl]-1,3-thiazole-2-carboxylate + 2 H+ <-> CO2 + Diphosphate + Thiamin monophosphate | cytosol | - | 1053209.3.5026_5.peg | -
AMPMS2: 4-amino-2-methyl-5-phosphomethylpyrimidine synthetase | 5-amino-1-(5-phospho-D-ribosyl)imidazole + H2O + NAD+ -> 4-Amino-2-methyl-5-phosphomethylpyrimidine + 2 Formate + 3 H+ + NADH | cytosol | - | - | -
AMPMS3: 4-amino-2-methyl-5-phosphomethylpyrimidine synthetase | 5-amino-1-(5-phospho-D-ribosyl)imidazole + S-Adenosyl-L-methionine -> 4-Amino-2-methyl-5-phosphomethylpyrimidine + carbon monoxide + 5-Deoxyadenosine + Formate + 2 H+ + L-methionine | cytosol | - | 1053209.3.341_16.peg | -
GLYO: Glycine oxidase | Glycine + O2 -> Hydrogen peroxide + Iminoglycine | cytosol | 1.4.3.19 | 1053209.3.4730.peg | -
DXYTST: Thiazole synthase | 1-deoxy-D-xylulose 5-phosphate + Iminoglycine + Thiocarboxy-[ThiS protein] <-> 2-[(2R,5Z)-2-Carboxy-4-methylthiazol-5(2H)-ylidene]ethyl phosphate + 2 H2O + H+ + [ThiS protein] | cytosol | - | 1053209.3.4728.peg | -
GLYO1: Glycine oxidase | Glycine + H2O + O2 -> glyoxylate + Hydrogen peroxide + Ammonium | cytosol | 1.4.3.19, 1.4.3.3 | IGI_RS23310 or WP_000333291.1 | -
THII: tRNA uracil 4-sulfurtransferase | Adenylyl-[ThiS protein] + S-sulfanylcysteine-[IscS protein] + NADPH <-> AMP + HS-[IscS protein] + NADP+ + Thiocarboxy-[ThiS protein] | cytosol | - | 1053209.3.874_21.peg | -
THMTP: Thiamine-Triphosphatase | H2O + thiamine(1+) triphosphate(4-) -> H+ + phosphate + Thiamine diphosphate | cytosol | 3.6.1.28 | WP_000390407.1 | -
THZPSN: thiazole phosphate synthesis | ATP + L-cysteine + 1-deoxy-D-xylulose 5-phosphate + L-tyrosine -> 4-Hydroxy-benzyl alcohol + 4-Methyl-5-(2-phosphoethyl)-thiazole + L-alanine + AMP + CO2 + H2O + H+ + Diphosphate | cytosol | - | unknown genes and IGI_RS23295 and (IGI_RS05495 or WP_000973768.1 or WP_000439899.1 or WP_001020759.1 or IGI_RS05675) and IGI_RS23305 and IGI_RS23300 | -
TMDPK: Thiamin Pyrophosphokinase (Ec 2.7.6.2) | ATP + Thiamin -> AMP + H+ + Thiamine diphosphate | cytosol | 2.7.6.2 | IGI_RS08380 | -
TMN: thiaminase | H2O + Thiamin -> 4-Amino-5-hydroxymethyl-2-methylpyrimidine + 4-Methyl-5-(2-hydroxyethyl)-thiazole + H+ | cytosol | 3.5.99.2 | IGI_RS14510 or (IGI_RS07370 or WP_001024199.1) | -
HETZK: hydroxyethylthiazole kinase | 4-Methyl-5-(2-hydroxyethyl)-thiazole + ATP -> 4-Methyl-5-(2-phosphoethyl)-thiazole + ADP + H+ | cytosol | 2.7.1.50 | WP_001056099.1 or IGI_RS24895 | -

Genes: IGI_RS01735, 1053209.3.341_16.peg, 1053209.3.4728.peg, 1053209.3.4730.peg, IGI_RS23310, WP_000333291.1, WP_001056099.1, IGI_RS24895, IGI_RS23290, 1053209.3.4726_18.peg, WP_000815932.1, 1053209.3.874_21.peg, WP_000390407.1, IGI_RS23295, IGI_RS05495, WP_000973768.1, WP_000439899.1, WP_001020759.1, IGI_RS05675, IGI_RS23305, IGI_RS23300, IGI_RS08380, IGI_RS14510, IGI_RS07370, WP_001024199.1, IGI_RS24890, 1053209.3.5026_5.peg